Cell Wall/Membrane/Envelope Metabolism in an organism or community that the file does not name
Subsystem of SRR9220275.asm1 (Gibbons-Lab/2021_microbiome_course_data), a genome-scale metabolic model of an organism or community that the file does not name. It holds 5 reactions and 5 genes.
The model file names no subsystems; reactions are grouped by the subsystem or pathway that their identifiers have in BiGG, VMH, KEGG or MetaCyc, so a group may be only a fragment of its pathway.

reaction | equation | compartment | EC | gene rule | PMID
Myo-inositol 1-phosphatase | H2O + 1D-myo-Inositol 1-phosphate → Myo-Inositol + Phosphate | cytosol | - | k141_70_51 | -
UDP-N-acetylglucosamine diphosphorylase | N-Acetyl-D-glucosamine 1-phosphate + UTP + H+ → Diphosphate + UDP-N-acetyl-D-glucosamine | cytosol | - | k141_34_69 | -
UDP-N-acetylglucosamine 1-carboxyvinyltransferase | Phosphoenolpyruvate + UDP-N-acetyl-D-glucosamine → Phosphate + UDP-N-acetyl-3-O-(1-carboxyvinyl)-D-glucosamine | cytosol | - | k141_23_73 or k141_39_300 | -
Diacylglycerol kinase | ATP + 1,2-diacyl-sn-glycerol 3-phosphate (MRSA) → ADP + H+ + Phosphatidic acid | cytosol | - | k141_45_85 | -
Phosphatidate phosphatase | H2O + Phosphatidic acid → 1,2-diacyl-sn-glycerol 3-phosphate (MRSA) + Phosphate | cytosol | - | - | -